One subsystem of Path2Models BMID000000141263, a genome-scale metabolic model of Yersinia pestis (strain D182038): 5 reactions and 8 genes.
The model assigns no subsystems; reactions are grouped by the KEGG pathway of their KEGG reaction, so a group may be only a fragment of its pathway. Arrows are two-way because the pipeline did not curate directions.

- H2O + hydrogen phosphonatoacetate(2-) <-> H(+) + acetate + phosphate in the intracellular. Phosphonoacetate phosphonohydrolase (EC 3.11.1.2), encoded by YPD8_2553.
- H(+) + methylphosphonate + ATP <-> alpha-D-ribose 1-methylphosphonate 5-triphosphate + adenine in the intracellular. RXN0-6732.c (EC 2.7.8.37), encoded by YPD8_3039 or YPD8_3040 or YPD8_3041 or YPD8_3044.
- 2 H(+) + diphosphate(3-) + alpha-D-ribose 1-methylphosphonate 5-phosphate <-> alpha-D-ribose 1-methylphosphonate 5-triphosphate + H2O in the intracellular. RXN0-6733.c (EC 3.6.1.63), encoded by YPD8_3045.
- alpha-D-ribose 1-methylphosphonate 5-phosphate <-> kegg_C20440 + methane in the intracellular. alpha-D-Ribose 1-methylphosphonate 5-phosphate <=> alpha-D-Ribose-1,2-cyclic-phosphate-5-phosphate + Methane (EC 4.7.1.1), encoded by YPD8_3042.
- kegg_C20440 + H2O <-> alpha-D-ribose 1,5-bisphosphate in the intracellular. alpha-D-Ribose-1,2-cyclic-phosphate-5-phosphate + H2O <=> D-Ribose 1,5-bisphosphate (EC 3.1.4.55), encoded by YPD8_3047.

Subsystem: Phosphonate and phosphinate metabolism